# Cardiolipin Biosynthesis CL(16:1(9Z)/16:1(9Z)/20:4(8Z,11Z,14Z,17Z)/20:4(8Z,11Z,14Z,17Z)) (SMP0098751, PW099774)

Organism: Drosophila melanogaster
Category: Metabolic

## Reactions and transport
1. NADH + Dihydroxyacetone phosphate + Hydrogen Ion => NAD + Glycerol 3-phosphate; catalysed by Glycerol-3-phosphate dehydrogenase [NAD(+)], cytoplasmic (Gpdh)
2. Palmitoleyl-CoA + Glycerol 3-phosphate => Coenzyme A + LPA(16:1(9Z)/0:0); catalysed by BcDNA.GH07066 (mino)
3. LPA(16:1(9Z)/0:0) + Palmitoleyl-CoA => Coenzyme A + PA(16:1(9Z)/16:1(9Z)); catalysed by 1-acyl-sn-glycerol-3-phosphate acyltransferase (Agpat1)
4. Transport: PA(16:1(9Z)/16:1(9Z)) [Mitochondrial Outer Membrane] => PA(16:1(9Z)/16:1(9Z)) [Mitochondrial Inner Membrane]
5. Cytidine triphosphate + PA(16:1(9Z)/16:1(9Z)) => CDP-DG(16:1(9Z)/16:1(9Z)) + Pyrophosphate; catalysed by Phosphatidate cytidylyltransferase (CdsA-RA); EC 2.7.7.41
6. CDP-DG(16:1(9Z)/16:1(9Z)) + Glycerol 3-phosphate => Cytidine monophosphate + PGP(16:1(9Z)/16:1(9Z)); catalysed by CDP-diacylglycerol--glycerol-3-phosphate 3-phosphatidyltransferase (PL D); EC 2.7.8.5
7. PGP(16:1(9Z)/16:1(9Z)) + Water => PG(16:1(9Z)/16:1(9Z)) + Phosphate; catalysed by Phosphatidylglycerophosphatase and protein-tyrosine phosphatase 1 (PTPMT1)
8. PG(16:1(9Z)/16:1(9Z)) + CDP-DG(20:4(8Z,11Z,14Z,17Z)/20:4(8Z,11Z,14Z,17Z)) => Cytidine monophosphate + CL(16:1(9Z)/16:1(9Z)/20:4(8Z,11Z,14Z,17Z)/20:4(8Z,11Z,14Z,17Z)); catalysed by Probable cardiolipin synthase (CMP-forming) (CLS)

## Linked pathways
Glycolysis via Dihydroxyacetone phosphate

## Proteins
Phosphatidate cytidylyltransferase (CdsA-RA, B6IDT4); BcDNA.GH07066 (mino, Q9Y137); 1-acyl-sn-glycerol-3-phosphate acyltransferase (Agpat1, Q9VYJ4); Glycerol-3-phosphate dehydrogenase [NAD(+)], cytoplasmic (Gpdh, Q9VML0); CDP-diacylglycerol--glycerol-3-phosphate 3-phosphatidyltransferase (PL D, Q9VE36); Phosphatidylglycerophosphatase and protein-tyrosine phosphatase 1 (PTPMT1, Q9VCI6); Probable cardiolipin synthase (CMP-forming) (CLS, Q9VBN4)

## Metabolites
CDP-DG(16:1(9Z)/16:1(9Z)); CDP-DG(20:4(8Z,11Z,14Z,17Z)/20:4(8Z,11Z,14Z,17Z)); CL(16:1(9Z)/16:1(9Z)/20:4(8Z,11Z,14Z,17Z)/20:4(8Z,11Z,14Z,17Z)); Coenzyme A; Cytidine monophosphate; Cytidine triphosphate; Dihydroxyacetone phosphate; Glycerol 3-phosphate; Hydrogen Ion; LPA(16:1(9Z)/0:0); NAD; NADH; PA(16:1(9Z)/16:1(9Z)); PG(16:1(9Z)/16:1(9Z)); PGP(16:1(9Z)/16:1(9Z)); Palmitoleyl-CoA; Phosphate; Pyrophosphate; Water

## Description
Cardiolipin (CL) is an important component of the inner mitochondrial membrane where it constitutes about 20% of the total lipid composition. It is essential for the optimal function of numerous enzymes that are involved in mitochondrial energy metabolism (Wikipedia). Cardiolipin biosynthesis occurs mainly in the mitochondria, but there also exists an alternative synthesis route for CDP-diacylglycerol that takes place in the endoplasmic reticulum. This second route may supplement this pathway. All membrane-localized enzymes are coloured dark green in the image. First, dihydroxyacetone phosphate (or glycerone phosphate) from glycolysis is used by the cytosolic enzyme glycerol-3-phosphate dehydrogenase [NAD(+)] to synthesize sn-glycerol 3-phosphate. Second, the mitochondrial outer membrane enzyme glycerol-3-phosphate acyltransferase esterifies an acyl-group to the sn-1 position of sn-glycerol 3-phosphate to form 1-acyl-sn-glycerol 3-phosphate (lysophosphatidic acid or LPA). Third, the enzyme 1-acyl-sn-glycerol-3-phosphate acyltransferase converts LPA into phosphatidic acid (PA or 1,2-diacyl-sn-glycerol 3-phosphate) by esterifying an acyl-group to the sn-2 position of the glycerol backbone. PA is then transferred to the inner mitochondrial membrane to continue cardiolipin synthesis. Fourth, magnesium-dependent phosphatidate cytidylyltransferase catalyzes the conversion of PA into CDP-diacylglycerol. Fifth, CDP-diacylglycerol--glycerol-3-phosphate 3-phosphatidyltransferase synthesizes phosphatidylglycerophosphate (PGP). Sixth, phosphatidylglycerophosphatase and protein-tyrosine phosphatase dephosphorylates PGP to form phosphatidylglycerol (PG). Last, cardiolipin synthase catalyzes the synthesis of cardiolipin by transferring a phosphatidyl group from a second CDP-diacylglycerol to PG. It requires a divalent metal cation cofactor.